KBase model GCF_000008325.1: Thiamine metabolism
Organism: Methylococcus capsulatus str. Bath
6 reactions and 5 genes.
The model file names no subsystems; reactions are grouped by the subsystem or pathway that their identifiers have in BiGG, VMH, KEGG or MetaCyc, so a group may be only a fragment of its pathway.

- ATP + Toxopyrimidine <=> ADP + H+ + 4-Amino-5-phosphomethyl-2-methylpyrimidine in the cytosol. ATP:4-amino-5-hydroxymethyl-2-methylpyrimidine 5-phosphotransferase (EC 2.7.1.49), encoded by thiD.
- ATP + H+ + 4-Amino-5-phosphomethyl-2-methylpyrimidine <=> ADP + 4-Amino-2-methyl-5-diphosphomethylpyrimidine in the cytosol. ATP:4-amino-2-methyl-5-phosphomethylpyrimidine phosphotransferase (EC 2.7.4.7), encoded by thiD.
- 4-Methyl-5--2-phosphoethyl-thiazole + 4-Amino-2-methyl-5-diphosphomethylpyrimidine <=> PPi + Thiamine phosphate in the cytosol. 2-methyl-4-amino-5-hydroxymethylpyrimidine-diphosphate:4-methyl-5-(2-phosphoethyl)-thiazole 2-methyl-4-aminopyridine-5-methenyltransferase (EC 2.5.1.3), encoded by thiE.
- ATP + H+ + Thiamine phosphate <=> ADP + TPP in the cytosol. ATP:thiamin-phosphate phosphotransferase (EC 2.7.4.16), encoded by thiL.
- Glycine => 3 H+ + Iminoglycine in the cytosol. glycine oxidase (EC 1.4.3.19), encoded by thiO.
- Pyruvate + H+ + Glyceraldehyde3-phosphate => CO2 + 1-deoxy-D-xylulose5-phosphate in the cytosol. 1-Deoxy-D-xylulose-5-phosphate pyruvate-lyase (carboxylating) (EC 2.2.1.7), encoded by dxs.